# Mannose type O-glycan biosynthesis - Pseudonocardia sp. HH130629-09
KEGG pathway pseh00515
Organism: Pseudonocardia sp. HH130629-09 (Prokaryotes > Bacteria > Actinomycetota > Pseudonocardia)
Projected from a reference pathway through KEGG orthologs, so not all of it need apply to this organism.
Class: Metabolism > Glycan biosynthesis and metabolism

Biosynthesis of mammalian O-mannosyl glycans is initiated by the transfer of mannose from mannose-P-Dol to serine or threonine residue, followed by extensions with N-acetylglucosamine (GlcNAc) and galactose (Gal) to generate core M1, M2 and M3 glycans. Core M1 and M2 glycans can then be further attached by fucose residues, sialic acid terminals and sulfatded glucuroinc acid terminals. Core M3 glycan is involved in the synthesis of alpha-dystroglycan, a heavily glycosylated protein found in muscle and brain tissues. Core M3 glycan contains a tandem repeat of ribitol 5-phosphate (Rbo5P) and -alpha3-GlcA-beta3-Xyl- repeating structures. Defects of genes encoding core glycans and modified core M3 glycans are associated with various congenital diseases, such as muscular dystrophies caused by reduced O-mannosylation of alpha-dystroglycan in skeletal muscles.

## Reactions
* Dolichyl phosphate D-mannose + [Protein]-L-serine => (Man)1 (Ser/Thr)1. Dolichyl phosphate D-mannose + [Protein]-L-serine <=> Dolichyl phosphate + G13027 (R07620, EC 2.4.1.109). Catalysed by dolichyl-phosphate-mannose-protein mannosyltransferase: XF36_21210.
